Cardiolipin Biosynthesis CL(22:5(7Z,10Z,13Z,16Z,19Z)/18:1(9Z)/22:6(4Z,7Z,10Z,13Z,16Z,19Z)/22:5(4Z,7Z,10Z,13Z,16Z)) (SMP0095568, PW096589)

Organism: Rattus norvegicus
Category: Metabolic

Reactions and transport
1. NADH + Dihydroxyacetone phosphate + Hydrogen Ion => NAD + Glycerol 3-phosphate; enzyme: Glycerol-3-phosphate dehydrogenase [NAD(+)], cytoplasmic (Gpd1l)
2. Clupanodonoyl-CoA + Glycerol 3-phosphate => Coenzyme A + LPA(22:5(7Z,10Z,13Z,16Z,19Z)/0:0); enzyme: Glycerol-3-phosphate acyltransferase 2, mitochondrial (Gpat2)
3. Oleoyl-CoA + LPA(22:5(7Z,10Z,13Z,16Z,19Z)/0:0) => Coenzyme A + PA(22:5(7Z,10Z,13Z,16Z,19Z)/18:1(9Z)); enzyme: 1-acylglycerol-3-phosphate O-acyltransferase 1
4. Transport: PA(22:5(7Z,10Z,13Z,16Z,19Z)/18:1(9Z)) [Mitochondrial Outer Membrane] => PA(22:5(7Z,10Z,13Z,16Z,19Z)/18:1(9Z)) [Mitochondrial Inner Membrane]
5. PA(22:5(7Z,10Z,13Z,16Z,19Z)/18:1(9Z)) + Cytidine triphosphate => CDP-DG(22:5(7Z,10Z,13Z,16Z,19Z)/18:1(9Z)) + Pyrophosphate; enzyme: Phosphatidate cytidylyltransferase (Cds2); EC 2.7.7.41
6. CDP-DG(22:5(7Z,10Z,13Z,16Z,19Z)/18:1(9Z)) + Glycerol 3-phosphate => Cytidine monophosphate + PGP(22:5(7Z,10Z,13Z,16Z,19Z)/18:1(9Z)); enzyme: CDP-diacylglycerol--glycerol-3-phosphate 3-phosphatidyltransferase (Pgs1); EC 2.7.8.5
7. Water + PGP(22:5(7Z,10Z,13Z,16Z,19Z)/18:1(9Z)) => PG(22:5(7Z,10Z,13Z,16Z,19Z)/18:1(9Z)) + Phosphate; enzyme: Phosphatidylglycerophosphatase and protein-tyrosine phosphatase 1 (Ptpmt1)
8. PG(22:5(7Z,10Z,13Z,16Z,19Z)/18:1(9Z)) + CDP-DG(22:6(4Z,7Z,10Z,13Z,16Z,19Z)/22:5(4Z,7Z,10Z,13Z,16Z)) => Cytidine monophosphate + CL(22:5(7Z,10Z,13Z,16Z,19Z)/18:1(9Z)/22:6(4Z,7Z,10Z,13Z,16Z,19Z)/22:5(4Z,7Z,10Z,13Z,16Z)); enzyme: Cardiolipin synthase (CMP-forming) (Crls1)

Linked pathways
Glycolysis via Dihydroxyacetone phosphate

Proteins
Phosphatidate cytidylyltransferase (Cds2, G3V8W2); Phosphatidylglycerophosphatase and protein-tyrosine phosphatase 1 (Ptpmt1, G3V7B6); CDP-diacylglycerol--glycerol-3-phosphate 3-phosphatidyltransferase (Pgs1, D4A5W8); Cardiolipin synthase (CMP-forming) (Crls1, Q5U2V5); Glycerol-3-phosphate dehydrogenase [NAD(+)] (Gpd1l, D3ZAP9); Glycerol-3-phosphate acyltransferase 2, mitochondrial (Gpat2, D3ZI76); 1-acylglycerol-3-phosphate O-acyltransferase 1

Metabolites
CDP-DG(22:5(7Z,10Z,13Z,16Z,19Z)/18:1(9Z)); CDP-DG(22:6(4Z,7Z,10Z,13Z,16Z,19Z)/22:5(4Z,7Z,10Z,13Z,16Z)); CL(22:5(7Z,10Z,13Z,16Z,19Z)/18:1(9Z)/22:6(4Z,7Z,10Z,13Z,16Z,19Z)/22:5(4Z,7Z,10Z,13Z,16Z)); Clupanodonoyl-CoA; Coenzyme A; Cytidine monophosphate; Cytidine triphosphate; Dihydroxyacetone phosphate; Glycerol 3-phosphate; Hydrogen Ion; LPA(22:5(7Z,10Z,13Z,16Z,19Z)/0:0); NAD; NADH; Oleoyl-CoA; PA(22:5(7Z,10Z,13Z,16Z,19Z)/18:1(9Z)); PG(22:5(7Z,10Z,13Z,16Z,19Z)/18:1(9Z)); PGP(22:5(7Z,10Z,13Z,16Z,19Z)/18:1(9Z)); Phosphate; Pyrophosphate; Water

Summary
Cardiolipin (CL) is an important component of the inner mitochondrial membrane where it constitutes about 20% of the total lipid composition. It is essential for the optimal function of numerous enzymes that are involved in mitochondrial energy metabolism (Wikipedia). Cardiolipin biosynthesis occurs mainly in the mitochondria, but there also exists an alternative synthesis route for CDP-diacylglycerol that takes place in the endoplasmic reticulum. This second route may supplement this pathway. All membrane-localized enzymes are coloured dark green in the image. First, dihydroxyacetone phosphate (or glycerone phosphate) from glycolysis is used by the cytosolic enzyme glycerol-3-phosphate dehydrogenase [NAD(+)] to synthesize sn-glycerol 3-phosphate. Second, the mitochondrial outer membrane enzyme glycerol-3-phosphate acyltransferase esterifies an acyl-group to the sn-1 position of sn-glycerol 3-phosphate to form 1-acyl-sn-glycerol 3-phosphate (lysophosphatidic acid or LPA). Third, the enzyme 1-acyl-sn-glycerol-3-phosphate acyltransferase converts LPA into phosphatidic acid (PA or 1,2-diacyl-sn-glycerol 3-phosphate) by esterifying an acyl-group to the sn-2 position of the glycerol backbone. PA is then transferred to the inner mitochondrial membrane to continue cardiolipin synthesis. Fourth, magnesium-dependent phosphatidate cytidylyltransferase catalyzes the conversion of PA into CDP-diacylglycerol. Fifth, CDP-diacylglycerol--glycerol-3-phosphate 3-phosphatidyltransferase synthesizes phosphatidylglycerophosphate (PGP). Sixth, phosphatidylglycerophosphatase and protein-tyrosine phosphatase dephosphorylates PGP to form phosphatidylglycerol (PG). Last, cardiolipin synthase catalyzes the synthesis of cardiolipin by transferring a phosphatidyl group from a second CDP-diacylglycerol to PG. It requires a divalent metal cation cofactor.